Pseudomonas_aeruginosa_UCBPP-PA14_SEED_model (liaochen1988/Source_code_for_Pseudomonas_Metabolomics_Paper): Reactions with no subsystem (part 3 of 3)
Organism: Pseudomonas aeruginosa
425 reactions and 312 genes.

274. 4-methyl-3-oxo-hexanoyl-ACP:NADP+ oxidoreductase, EC 1.1.1.0
   H+ + NADPH + 4-methyl-3-oxo-hexanoyl-ACP -> NADP + 4-methyl-3-hydroxy-hexanoyl-ACP  (cytosol_0)
   Genes: unknown gene

275. 4-methyl-3-hydroxy-hexanoyl-ACP hydro-lyase, EC 4.2.1.0
   4-methyl-3-hydroxy-hexanoyl-ACP -> H2O + 4-methyl-trans-hex-2-enoyl-ACP  (cytosol_0)
   Genes: unknown gene

276. 4-methyl-trans-hex-2-enoyl-ACP:NAD+ oxidoreductase (A-specific), EC 1.3.1.0
   NADH + H+ + 4-methyl-trans-hex-2-enoyl-ACP -> NAD + 4-methyl-hexanoyl-ACP  (cytosol_0)
   Genes: fig|287.6656.peg.3432

277. citrate hydroxymutase, EC 4.2.1.3
   Citrate <-> Isocitrate  (cytosol_0)
   Genes: fig|287.6656.peg.3456 and unknown genes and (fig|287.6656.peg.3456 or fig|287.6656.peg.3696) and fig|287.6656.peg.3696

278. (S,S)-Butane-2,3-diol:NAD+ oxidoreductase
   NAD + (S,S)-2,3-Butanediol <-> NADH + H+ + (S)-Acetoin  (cytosol_0)
   Genes: fig|287.6656.peg.844

279. carbamate hydro-lyase, EC 4.2.1.104
   H2O + Cyanate -> Carbamate  (cytosol_0)
   Genes: fig|287.6656.peg.3165

280. DNA replication
   -> DNA replication  (cytosol_0)
   Genes: unknown gene and fig|287.6656.peg.1419 and fig|287.6656.peg.763 and fig|287.6656.peg.3732 and fig|287.6656.peg.2 and fig|287.6656.peg.1009 and fig|287.6656.peg.3727 and (fig|287.6656.peg.4956 or fig|287.6656.peg.2076) and fig|287.6656.peg.1890 and unknown gene and fig|287.6656.peg.4 and unknown genes and fig|287.6656.peg.5996 and fig|287.6656.peg.1 and unknown gene and fig|287.6656.peg.1891 and fig|287.6656.peg.1923 and unknown genes and fig|287.6656.peg.5587 and unknown gene and fig|287.6656.peg.2128

281. ATP:guanidinoethyyl-methyl-phosphate phosphotransferase, EC 2.7.3.7
   ATP + Guanidinoethyl methyl phosphate <-> ADP + H+ + N'-Phosphoguanidinoethyl methyl phosphate  (cytosol_0)
   Genes: fig|287.6656.peg.5788

282. Sulfate adenyltransferase
   H2O + ATP + GTP + Sulfate <-> Phosphate + PPi + GDP + H+ + APS  (cytosol_0)
   Genes: fig|287.6656.peg.4826 and fig|287.6656.peg.4827

283. AMP sulfite thioredoxin disulfide oxidoreductaseadenosine 5 phosphosulfate forming, EC 1.8.4.10
   APS + trdrd -> AMP + H+ + Sulfite + trdox  (cytosol_0)
   Genes: fig|287.6656.peg.3490 and unknown gene

284. O-Succinylbenzoyl-CoA 1,4-dihydroxy-2-naphthoate-lyase, EC 4.1.3.36
   Succinylbenzoyl-CoA -> CoA + 1-4-Dihydroxy-2-naphthoate  (cytosol_0)
   Genes: fig|287.6656.peg.3212

285. N-Acyl-D-glucosamine 6-phosphate 2-epimerase, EC 5.1.3.9
   N-Acyl-D-mannosamine 6-phosphate <-> N-Acyl-D-glucosamine 6-phosphate  (cytosol_0)
   Genes: fig|287.6656.peg.4099

286. Deoxylimonate A-ring-lactonohydrolase, EC 3.1.1.46
   H2O + Deoxylimonate <-> H+ + Deoxylimononic acid D-ring-lactone  (cytosol_0)
   Genes: fig|287.6656.peg.341 or fig|287.6656.peg.1758

287. Methylenediurea aminohydrolase, EC 3.5.3.21
   H2O + Methylenediurea <-> NH3 + N-(Carboxyaminomethyl)urea  (cytosol_0)
   Genes: fig|287.6656.peg.3745

288. N-(Carboxyaminomethyl)urea aminohydrolase, EC 3.5.3.21
   2 H+ + N-(Carboxyaminomethyl)urea <-> CO2 + N-(Aminomethyl)urea  (cytosol_0)
   Genes: fig|287.6656.peg.3745

289. succinate dehyrdogenase
   FADH2 + Ubiquinone-8 -> FAD + H+ + Ubiquinol-8  (cytosol_0)
   Genes: (fig|287.6656.peg.3671 and fig|287.6656.peg.3670) or fig|287.6656.peg.3673 or fig|287.6656.peg.3672

290. rxn03463, EC 2.4.99.8
   CMP-N-acetylneuraminate + GT1a <-> CMP + H+ + GQ1  (cytosol_0)
   Genes: fig|287.6656.peg.954

291. ATP:nucleoside-phosphate phosphotransferase, EC 2.7.4.4
   ATP + Nucleoside phosphate <-> ADP + NDP  (cytosol_0)
   Genes: fig|287.6656.peg.5885

292. L-Serine hydro-lyase (adding homocysteine), EC 4.2.1.22
   L-Serine + Homocysteine <-> H2O + Cystathionine  (cytosol_0)
   Genes: fig|287.6656.peg.437 or fig|287.6656.peg.437

293. Formate:dihydrofolate ligase (ADP-forming), EC 6.3.4.17
   ATP + Formate + Dihydrofolate <-> ADP + Phosphate + 10-Formyldihydrofolate  (cytosol_0)
   Genes: fig|287.6656.peg.4322

294. O3 acetyl L serine thiosulfate 2 amino 2 carboxyethyltransferase reducing L cysteine forming, EC 2.5.1.47, 2.5.1.49
   H2S2O3 + O-Acetyl-L-serine + trdrd -> Acetate + H+ + Sulfite + L-Cysteine + trdox  (cytosol_0)
   Genes: fig|287.6656.peg.2421

295. NADH:4-nitroquinoline-N-oxide oxidoreductase, EC 1.7.1.9
   2 NADH + 2 H+ + 4-Nitroquinoline 1-oxide <-> H2O + 2 NAD + 4-Hydroxyaminoquinoline N-oxide  (cytosol_0)
   Genes: fig|287.6656.peg.1659

296. NADPH:4-nitroquinoline-N-oxide oxidoreductase, EC 1.7.1.9
   2 NADPH + 2 H+ + 4-Nitroquinoline 1-oxide <-> H2O + 2 NADP + 4-Hydroxyaminoquinoline N-oxide  (cytosol_0)
   Genes: fig|287.6656.peg.1659

297. 1-(4-Hydroxyphenyl)-2-(methylamino)ethanol hydro-lyase, EC 4.2.1.88
   1-(4-Hydroxyphenyl)-2-(methylamino)ethanol <-> Methanamine + 4-Hydroxyphenylacetaldehyde  (cytosol_0)
   Genes: fig|287.6656.peg.1572

298. N-Methylhexanamide amidohydrolase, EC 3.5.1.39
   H2O + N-Methylhexanamide <-> Methanamine + Hexanoate  (cytosol_0)
   Genes: fig|287.6656.peg.3074 or fig|287.6656.peg.1441

299. rxn03185, EC 2.4.99.8
   CMP-N-acetylneuraminate + GD1a <-> CMP + H+ + GT1b  (cytosol_0)
   Genes: fig|287.6656.peg.954

300. rxn02687, EC 1.1.1.379, 1.2.1.-
   NAD + (R)-Mandelate <-> NADH + H+ + Benzoylformate  (cytosol_0)
   Genes: fig|287.6656.peg.1967

301. reduced riboflavin NAD oxidoreductase, EC 1.5.1.30, 1.5.1.41
   NADH + 2 H+ + Riboflavin <-> NAD + Reduced riboflavin  (cytosol_0)
   Genes: fig|287.6656.peg.3446

302. NAD kinase (dTTP), EC 2.7.1.23
   NAD + TTP <-> NADP + H+ + dTDP  (cytosol_0)
   Genes: fig|287.6656.peg.1996

303. methionyl aminopeptidase
   H2O + gly-pro-L -> Glycine + L-Proline  (cytosol_0)
   Genes: (fig|287.6656.peg.1402 or fig|287.6656.peg.2371 or fig|287.6656.peg.1733) or fig|287.6656.peg.1187 or fig|287.6656.peg.2001

304. FACOAL150(anteiso), EC 6.2.1.3
   ATP + CoA + fa4 -> PPi + AMP + fa4coa  (cytosol_0)
   Genes: fig|287.6656.peg.1759 or fig|287.6656.peg.3637 or fig|287.6656.peg.1760 or fig|287.6656.peg.1156

305. lactate oxidation, EC 1.1.2.3
   L-Lactate + Ubiquinone-8 -> Pyruvate + Ubiquinol-8  (cytosol_0)
   Genes: fig|287.6656.peg.5290 or fig|287.6656.peg.2821

306. Biuret amidohydrolase, EC 3.5.1.84
   H2O + H+ + Biuret <-> CO2 + NH3 + Urea  (cytosol_0)
   Genes: fig|287.6656.peg.20 or fig|287.6656.peg.4168

307. uracil 5 carboxylate carboxy lyase uracil forming, EC 4.1.1.66
   H+ + Uracil 5-carboxylate <-> CO2 + Uracil  (cytosol_0)
   Genes: fig|287.6656.peg.5428

308. D ribose aldose ketose isomerase, EC 5.3.1.20
   D-Ribose <-> D-Ribulose  (cytosol_0)
   Genes: fig|287.6656.peg.1971

309. 14-methyl-trans-pentadec-2-enoyl-ACP:NAD+ oxidoreductase (A-specific), EC 1.3.1.0
   NADH + H+ + 14-methyl-trans-pentadec-2-enoyl-ACP -> NAD + 14-methyl-pentadecanoyl-ACP  (cytosol_0)
   Genes: fig|287.6656.peg.3432

310. Undecaprenyl-diphospho-N-acetylmuramoyl-(N-acetylglucosamine)-, EC 6.3.1.2
   ATP + NH3 + Undecaprenyl-diphospho-N-acetylmuramoyl-(N-acetylglucosamine)-L-alanyl-D-glutamyl-L-lysyl-D-alanyl-D-alanine -> ADP + Phosphate + H+ + Undecaprenyl-diphospho-N-acetylmuramoyl-(N-acetylglucosamine)-L-alanyl-D-glutaminyl-L-lysyl-D-alanyl-D-alanine  (cytosol_0)
   Genes: fig|287.6656.peg.5659

311. 10-methyl-trans-undec-2-enoyl-ACP:NAD+ oxidoreductase (A-specific), EC 1.3.1.0
   NADH + H+ + 10-methyl-trans-undec-2-enoyl-ACP -> NAD + 10-methyl-undecanoyl-ACP  (cytosol_0)
   Genes: fig|287.6656.peg.3432

312. 6-methyl-trans-hept-2-enoyl-ACP:NAD+ oxidoreductase (A-specific), EC 1.3.1.0
   NADH + H+ + 6-methyl-trans-hept-2-enoyl-ACP -> NAD + 6-methyl-heptanoyl-ACP  (cytosol_0)
   Genes: fig|287.6656.peg.3432

313. guanylate kinase (GMP:dATP)
   H+ + dATP + GMP <-> GDP + dADP  (cytosol_0)
   Genes: fig|287.6656.peg.5885

314. rxn03282, EC 1.1.1.1
   NAD + 5beta-Cholestane-3alpha,7alpha,26-triol <-> NADH + H+ + 3alpha,7alpha-Dihydroxy-5beta-cholestan-26-al  (cytosol_0)
   Genes: fig|287.6656.peg.5730 or fig|287.6656.peg.2928 or fig|287.6656.peg.5978 or fig|287.6656.peg.3231 or fig|287.6656.peg.4141

315. acyl-CoA dehydrogenase (octanoyl-CoA)
   NADH + H+ + (2E)-Octenoyl-CoA -> NAD + Octanoyl-CoA  (cytosol_0)
   Genes: fig|287.6656.peg.2636 or fig|287.6656.peg.2872

316. RNA transcription
   -> RNA transcription  (cytosol_0)
   Genes: fig|287.6656.peg.625 and unknown gene and fig|287.6656.peg.1593 and unknown gene and fig|287.6656.peg.726 and unknown gene and fig|287.6656.peg.5264 and fig|287.6656.peg.6126 and fig|287.6656.peg.4544 and fig|287.6656.peg.725 and unknown gene and fig|287.6656.peg.757 and unknown gene

317. rxn02260, EC 3.1.2.4, 6.2.1.-
   ADP + Phosphate + 3-Hydroxypropanoyl-CoA <-> ATP + CoA + H+ + Hydracrylic acid  (cytosol_0)
   Genes: fig|287.6656.peg.4571

318. (5Z,8Z,11Z,14Z,17Z)-eicosapentaenoate delta8,11-delta7,9-isomerase, EC 5.3.3.13
   Eicosapentaenoic acid <-> (5Z,7E,9E,14Z,17Z)-Eicosapentaenoate  (cytosol_0)
   Genes: fig|287.6656.peg.3324 or fig|287.6656.peg.780

319. Ferrocytochrome-c:oxygen oxidoreductase, EC 1.7.2.1, 1.9.3.1
   O2 + 4 H+ + 4 Cytochrome c2+ <-> 2 H2O + 4 Cytochrome c3+  (cytosol_0)
   Genes: fig|287.6656.peg.114 or fig|287.6656.peg.115 or fig|287.6656.peg.117

320. aldehyde dehydrogenase (aminoacetaldehyde, NAD)
   H2O + NAD + Aminoacetaldehyde -> NADH + Glycine + 2 H+  (cytosol_0)
   Genes: fig|287.6656.peg.3238 or fig|287.6656.peg.402 or fig|287.6656.peg.5860 or fig|287.6656.peg.977 or fig|287.6656.peg.228 or fig|287.6656.peg.802 or fig|287.6656.peg.3093

321. aminopeptidase, EC 3.4.13.18
   H2O + Ala-Leu -> L-Alanine + L-Leucine  (cytosol_0)
   Genes: (fig|287.6656.peg.1733 or fig|287.6656.peg.2371 or fig|287.6656.peg.1402) or fig|287.6656.peg.1187 or fig|287.6656.peg.2001

322. Styrene-oxide isomerase, EC 5.3.99.7
   Styrene oxide <-> alpha-Tolualdehyde  (cytosol_0)
   Genes: fig|287.6656.peg.2188

323. 3',5'-Cyclic-nucleotide 5'-nucleotidohydrolase, EC 3.1.4.17
   H2O + 3',5'-Cyclic nucleotide <-> Nucleoside 5'-phosphate  (cytosol_0)
   Genes: fig|287.6656.peg.5500

324. Feruloyl-CoA:quinate O-(hydroxycinnamoyl)transferase, EC 2.3.1.99
   Quinate + Feruloyl-CoA <-> CoA + O-Feruloylquinate  (cytosol_0)
   Genes: fig|287.6656.peg.4381

325. Secondary_alcohol:NAD+ oxidoreductase, EC 1.1.1.1
   NAD + Secondary alcohol <-> NADH + H+ + Ketone  (cytosol_0)
   Genes: fig|287.6656.peg.2928 or fig|287.6656.peg.5730 or fig|287.6656.peg.4141 or fig|287.6656.peg.3231 or fig|287.6656.peg.5978

326. acyl-CoA dehydrogenase (tetradecanoyl-CoA)
   NADH + H+ + (2E)-Tetradecenoyl-CoA -> NAD + Myristoyl-CoA  (cytosol_0)
   Genes: fig|287.6656.peg.2872 or fig|287.6656.peg.2636

327. FACOAL170(anteiso), EC 6.2.1.3
   ATP + CoA + fa12 -> PPi + AMP + fa12coa  (cytosol_0)
   Genes: fig|287.6656.peg.1759 or fig|287.6656.peg.1760 or fig|287.6656.peg.3637 or fig|287.6656.peg.1156

328. Protein biosynthesis
   -> Protein biosynthesis  (cytosol_0)
   Genes: (fig|287.6656.peg.859 or fig|287.6656.peg.714) and fig|287.6656.peg.6127 and fig|287.6656.peg.5260 and fig|287.6656.peg.1184 and fig|287.6656.peg.727 and fig|287.6656.peg.2381 and fig|287.6656.peg.4870 and fig|287.6656.peg.5462 and fig|287.6656.peg.746 and unknown gene and fig|287.6656.peg.749 and fig|287.6656.peg.2384 and fig|287.6656.peg.1403 and fig|287.6656.peg.1565 and fig|287.6656.peg.2382 and fig|287.6656.peg.1315 and fig|287.6656.peg.732 and fig|287.6656.peg.5465 and fig|287.6656.peg.5864 and fig|287.6656.peg.5071 and (fig|287.6656.peg.1458 or fig|287.6656.peg.5586) and fig|287.6656.peg.2379 and fig|287.6656.peg.5865 and fig|287.6656.peg.731 and fig|287.6656.peg.722 and fig|287.6656.peg.755 and fig|287.6656.peg.4816 and fig|287.6656.peg.754 and fig|287.6656.peg.751 and fig|287.6656.peg.3447 and fig|287.6656.peg.756 and fig|287.6656.peg.733 and fig|287.6656.peg.734 and fig|287.6656.peg.2118 and fig|287.6656.peg.2522 and fig|287.6656.peg.723 and fig|287.6656.peg.747 and unknown gene and fig|287.6656.peg.5464 and fig|287.6656.peg.4335 and fig|287.6656.peg.758 and unknown gene and fig|287.6656.peg.4871 and fig|287.6656.peg.4872 and fig|287.6656.peg.1421 and fig|287.6656.peg.10 and fig|287.6656.peg.737 and fig|287.6656.peg.744 and fig|287.6656.peg.748 and fig|287.6656.peg.750 and fig|287.6656.peg.5072 and fig|287.6656.peg.1217 and fig|287.6656.peg.2383 and fig|287.6656.peg.745 and fig|287.6656.peg.4398 and fig|287.6656.peg.5067 and fig|287.6656.peg.728 and fig|287.6656.peg.1011 and fig|287.6656.peg.9 and fig|287.6656.peg.736 and fig|287.6656.peg.1312 and fig|287.6656.peg.5064 and fig|287.6656.peg.740 and fig|287.6656.peg.743 and fig|287.6656.peg.1950 and fig|287.6656.peg.742 and fig|287.6656.peg.738 and fig|287.6656.peg.4817 and fig|287.6656.peg.628 and fig|287.6656.peg.19 and fig|287.6656.peg.4823 and fig|287.6656.peg.1359 and fig|287.6656.peg.741 and fig|287.6656.peg.739 and fig|287.6656.peg.735 and (fig|287.6656.peg.753 or fig|287.6656.peg.1459) and fig|287.6656.peg.5588

329. ATP:anthranilate N-adenylyltransferase, EC 2.7.7.55
   ATP + Anthranilate <-> PPi + H+ + N-Adenylylanthranilate  (cytosol_0)
   Genes: fig|287.6656.peg.1401

330. L valine carboxy lyase 2 methylpropanamine forming, EC 4.1.1.14
   H+ + L-Valine <-> CO2 + Isobutylamine  (cytosol_0)
   Genes: fig|287.6656.peg.3916

331. Lysophospholipase L2 (2-acylglycerophosphoglycerol, n-C14:1), EC 3.1.1.5
   H2O + 2-Acyl-sn-glycero-3-phosphoglycerol tetradec-7-enoyl -> H+ + Glycerophosphoglycerol + tetradecenoate  (cytosol_0)
   Genes: fig|287.6656.peg.1758 or fig|287.6656.peg.341

332. acyl-CoA dehydrogenase (hexadecanoyl-CoA)
   NADH + H+ + (2E)-Hexadecenoyl-CoA -> NAD + Palmitoyl-CoA  (cytosol_0)
   Genes: fig|287.6656.peg.2872 or fig|287.6656.peg.2636

333. Adenosine 3 5 bisphosphate 3 phosphohydrolase, EC 3.1.3.7
   H2O + Adenosine 3-5-bisphosphate -> Phosphate + AMP  (cytosol_0)
   Genes: fig|287.6656.peg.5718

334. acyl-CoA dehydrogenase (decanoyl-CoA)
   NADH + H+ + (2E)-Decenoyl-CoA -> NAD + Decanoyl-CoA  (cytosol_0)
   Genes: fig|287.6656.peg.2872 or fig|287.6656.peg.2636

335. UDPglucosamine 4-epimerase, EC 5.1.3.16
   UDP-glucosamine <-> UDP-galactosamine  (cytosol_0)
   Genes: fig|287.6656.peg.928 or fig|287.6656.peg.1941

336. L-lysine:oxygen 6-oxidoreductase (deaminating), EC 1.4.3.20
   H2O + O2 + L-Lysine <-> NH3 + H2O2 + 2-Aminoadipate 6-semialdehyde  (cytosol_0)
   Genes: fig|287.6656.peg.3999

337. 2-Oxoaldehyde:NAD+ 2-oxidoreductase, EC 1.2.1.23
   H2O + NAD + 2-Oxoaldehyde <-> NADH + 2 H+ + 2-Oxo acid  (cytosol_0)
   Genes: fig|287.6656.peg.4014 or fig|287.6656.peg.2999

338. ATP:erythritol 4-phosphotransferase, EC 2.7.1.27
   ATP + Phycite <-> ADP + D-Erythritol 4-phosphate  (cytosol_0)
   Genes: fig|287.6656.peg.1479 or fig|287.6656.peg.2062 or fig|287.6656.peg.1482

339. rxn04132
   H2O + 5-Hydroxyisourate -> CO2 + H+ + (R)-Allantoin  (cytosol_0)
   Genes: unknown gene

340. ATP:viomycin O-phosphotransferase, EC 2.7.1.103
   ATP + Viomycin <-> ADP + H+ + O-Phosphoviomycin  (cytosol_0)
   Genes: fig|287.6656.peg.1456

341. Se-Adenosylselenohomocysteine hydrolase, EC 3.3.1.1
   H2O + Se-Adenosylselenohomocysteine <-> Adenosine + Selenohomocysteine  (cytosol_0)
   Genes: fig|287.6656.peg.3572 or fig|287.6656.peg.1170

342. L-Serine hydro-lyase (adding homocysteine), EC 4.2.1.22
   L-Serine + Selenohomocysteine <-> H2O + Selenocystathionine  (cytosol_0)
   Genes: fig|287.6656.peg.437

343. D mannose 6 phosphate aldose ketose isomerase, EC 5.3.1.8
   D-mannose-6-phosphate <-> D-fructose-6-phosphate  (cytosol_0)
   Genes: fig|287.6656.peg.6005 or fig|287.6656.peg.1512 or fig|287.6656.peg.2703

344. ADP:D-fructose-6-phosphate 1-phosphotransferase, EC 2.7.1.146
   ADP + D-fructose-6-phosphate <-> AMP + 2 H+ + D-fructose-1,6-bisphosphate  (cytosol_0)
   Genes: fig|287.6656.peg.3276

345. ATP:D-fructose 6-phosphotransferase, EC 2.7.1.1, 2.7.1.4
   ATP + D-Fructose <-> ADP + H+ + D-fructose-6-phosphate  (cytosol_0)
   Genes: fig|287.6656.peg.2862

346. D glucose 6 phosphate aldose ketose isomerase, EC 5.3.1.9
   D-glucose-6-phosphate <-> D-fructose-6-phosphate  (cytosol_0)
   Genes: fig|287.6656.peg.5250

347. Lysophospholipase L2 (2-acylglycerophosphoethanolamine, n-C14:1), EC 3.1.1.5
   H2O + 2-Acyl-sn-glycero-3-phosphoethanolamine tetradec-7-enoyl -> H+ + Glycerophosphoethanolamine + tetradecenoate  (cytosol_0)
   Genes: fig|287.6656.peg.1758 or fig|287.6656.peg.341

348. NAD+:peptide-diphthamide N-(ADP-D-ribosyl)transferase, EC 2.4.2.36
   NAD + Diphthamide <-> H+ + Nicotinamide + EF-2 N-(ADP-D-ribosyl)diphthamide  (cytosol_0)
   Genes: fig|287.6656.peg.4913

349. DNA-6-O-methylguanine:protein-L-cysteine S-methyltransferase, EC 2.1.1.63
   Protein L-cysteine + DNA containing 6-O-methylguanine <-> Protein S-methyl-L-cysteine + DNA containing guanine  (cytosol_0)
   Genes: fig|287.6656.peg.2266

350. cyclic-imide amidohydrolase (decyclicizing), EC 3.5.2.16
   H2O + Maleimide <-> H+ + Maleamate  (cytosol_0)
   Genes: fig|287.6656.peg.482

351. ATP:protein-L-histidine N(pi)-phosphotransferase, EC 2.7.13.1
   ATP + Protein histidine <-> ADP + H+ + Protein N-pros-phosphohistidine  (cytosol_0)
   Genes: fig|287.6656.peg.4470

352. FACOAL140(ISO), EC 6.2.1.3
   ATP + CoA + fa1 -> PPi + AMP + fa1coa  (cytosol_0)
   Genes: fig|287.6656.peg.1759 or fig|287.6656.peg.1760 or fig|287.6656.peg.3637 or fig|287.6656.peg.1156

353. Dimethylallyl-diphosphate:aspulvinone-E dimethylallyltransferase, EC 2.5.1.35
   2 DMAPP + Aspulvinone E <-> 2 PPi + 2 H+ + Aspulvinone H  (cytosol_0)
   Genes: fig|287.6656.peg.5908

354. rxn06750, EC 2.4.99.8
   CMP-N-acetylneuraminate + GM2 <-> CMP + H+ + GD2  (cytosol_0)
   Genes: fig|287.6656.peg.954

355. malonate carboxy lyase biotin independentbiotin dependent, EC 4.1.1.88, 4.1.1.89
   H+ + Malonate -> CO2 + Acetate  (cytosol_0)
   Genes: fig|287.6656.peg.216 and fig|287.6656.peg.220 and unknown gene and fig|287.6656.peg.218 and fig|287.6656.peg.219 and unknown genes

356. 3,4-dihydroxy-L-phenylalanine:oxygen oxidoreductase (deaminating), EC 1.13.12.15
   O2 + 2 L-Dopa <-> 2 NH3 + 2 3-(3,4-Dihydroxyphenyl)pyruvate  (cytosol_0)
   Genes: fig|287.6656.peg.794

357. 4-methyl-trans-pent-2-enoyl-ACP:NAD+ oxidoreductase (A-specific), EC 1.3.1.0
   NADH + H+ + 4-methyl-trans-pent-2-enoyl-ACP -> NAD + 4-methyl-pentanoyl-ACP  (cytosol_0)
   Genes: fig|287.6656.peg.3432

358. 12-methyl-trans-tridec-2-enoyl-ACP:NAD+ oxidoreductase (A-specific), EC 1.3.1.0
   NADH + H+ + 12-methyl-trans-tridec-2-enoyl-ACP -> NAD + 12-methyl-tridecanoyl-ACP  (cytosol_0)
   Genes: fig|287.6656.peg.3432

359. [Protein]-L-serine epimerase, EC 5.1.1.16
   Protein serine <-> [Protein]-D-serine  (cytosol_0)
   Genes: fig|287.6656.peg.5175

360. FACOAL170(ISO), EC 6.2.1.3
   ATP + CoA + fa11 -> PPi + AMP + fa11coa  (cytosol_0)
   Genes: fig|287.6656.peg.1760 or fig|287.6656.peg.3637 or fig|287.6656.peg.1156 or fig|287.6656.peg.1759

361. cyclic 2,3-diphosphoglycerate synthase, EC 4.6.1.-
   ATP + DPG <-> ADP + Phosphate + H+ + cDPG  (cytosol_0)
   Genes: fig|287.6656.peg.1432

362. CMP N acetylneuraminate alpha N acetylneuraminyl 2 3 beta D galactoside alpha 2 8 N acetylneuraminyltransferase, EC 2.4.99.8
   CMP-N-acetylneuraminate + alpha-N-Acetylneuraminyl-2,3-beta-D-galactosyl-R <-> CMP + H+ + alpha-N-Acetylneuraminyl-2,8-alpha-N-acetylneuraminyl-2,3-beta-D- galactosyl-R  (cytosol_0)
   Genes: fig|287.6656.peg.954

363. Lysophospholipase L1 (2-acylglycerophosphoethanolamine, n-C18:0) (periplasm), EC 3.1.1.5
   H2O + H+ + L-2-Lysophosphatidylethanolamine -> Glycerophosphoethanolamine + ocdca  (cytosol_0)
   Genes: fig|287.6656.peg.341 or fig|287.6656.peg.1758

364. Acetyl-CoA:chloramphenicol O3-acetyltransferase, EC 2.3.1.28
   Acetyl-CoA + Chloramphenicol <-> CoA + Chloramphenicol 3-acetate  (cytosol_0)
   Genes: fig|287.6656.peg.427

365. S-Methyl-3-phospho-1-thio-D-glycerate phosphohydrolase, EC 3.1.3.14
   H2O + S-Methyl-3-phospho-1-thio-D-glycerate <-> Phosphate + H+ + S-Methyl-1-thio-D-glycerate  (cytosol_0)
   Genes: fig|287.6656.peg.657 or fig|287.6656.peg.71

366. Lysolecithin 2,3-acylmutase, EC 5.4.1.1
   3-Lysolecithin <-> 2-Lysolecithin  (cytosol_0)
   Genes: fig|287.6656.peg.5268

367. FACOAL150(ISO), EC 6.2.1.3
   ATP + CoA + fa3 -> PPi + AMP + fa3coa  (cytosol_0)
   Genes: fig|287.6656.peg.1760 or fig|287.6656.peg.3637 or fig|287.6656.peg.1156 or fig|287.6656.peg.1759

368. Dihydrolipoamide:NAD+ oxidoreductase, EC 1.8.1.4
   NAD + Dihydrolipoamide <-> NADH + H+ + Lipoamide  (cytosol_0)
   Genes: fig|287.6656.peg.2953 or fig|287.6656.peg.5353 or fig|287.6656.peg.3667

369. 2 oxoglutarate dihydrolipoyllysine residue succinyltransferase lipoyllysine 2 oxidoreductase decarboxylating acceptor succinylating, EC 1.2.4.2
   2-Oxoglutarate + H+ + Lipoamide <-> CO2 + S-Succinyldihydrolipoamide  (cytosol_0)
   Genes: fig|287.6656.peg.5845

370. UDPgalactose D galactosyl 1 4 beta D glucosyl R beta 1 3 galactosyltransferase, EC 2.4.1.179
   UDP-galactose + D-Galactosyl-1,4-beta-D-glucosyl-R <-> UDP + D-Galactosyl-1,3-beta-D-galactosyl-1,4-beta-D-glucosyl-R  (cytosol_0)
   Genes: fig|287.6656.peg.1416

371. Lysophospholipase L2 (2-acylglycerophosphotidate, n-C14:1), EC 3.1.1.5
   H2O + 2-tetradec-7-enoyl-sn-glycerol 3-phosphate -> 2 H+ + Glycerol-3-phosphate + tetradecenoate  (cytosol_0)
   Genes: fig|287.6656.peg.1758 or fig|287.6656.peg.341

372. 8-methyl-trans-non-2-enoyl-ACP:NAD+ oxidoreductase (A-specific), EC 1.3.1.0
   NADH + H+ + 8-methyl-trans-non-2-enoyl-ACP -> NAD + 8-methyl-nonanoyl-ACP  (cytosol_0)
   Genes: fig|287.6656.peg.3432

373. Undecaprenyl-diphospho-N-acetylmuramoyl-(N-acetylglucosamine)-, EC 6.3.1.2
   ATP + NH3 + Undecaprenyl-diphospho-N-acetylmuramoyl--N-acetylglucosamine-L-ala-D-glu-meso-2-6-diaminopimeloyl-D-ala-D-ala -> ADP + Phosphate + H+ + Undecaprenyl-diphospho-N-acetylmuramoyl-(N-acetylglucosamine)-L-alanyl-D-glutaminyl-meso-2,6-diaminopimeloyl-D-alanyl-D-alanine  (cytosol_0)
   Genes: fig|287.6656.peg.5659

374. acyl-CoA dehydrogenase (dodecanoyl-CoA)
   NADH + H+ + (2E)-Dodecenoyl-CoA -> NAD + Lauroyl-CoA  (cytosol_0)
   Genes: fig|287.6656.peg.2636 or fig|287.6656.peg.2872

375. adenylate kinase (Inorganic triphosphate)
   AMP + Triphosphate <-> ADP + PPi  (cytosol_0)
   Genes: fig|287.6656.peg.1373

376. rxn04133
   H2O + 5-Hydroxyisourate -> CO2 + H+ + Allantoin  (cytosol_0)
   Genes: unknown gene

377. Nitrogen:(NAD) oxidoreductase (N2O-forming), EC 1.7.99.6
   NADH + H+ + Nitrous oxide -> H2O + NAD + N2  (cytosol_0)
   Genes: fig|287.6656.peg.1659

378. Acetamide amidohydrolase, EC 3.5.1.4
   H2O + Acetamide -> NH3 + Acetate  (cytosol_0)
   Genes: fig|287.6656.peg.1222 or fig|287.6656.peg.1461 or fig|287.6656.peg.1689

379. hydrogen peroxide reductase (thioredoxin), EC 1.11.1.-
   H2O2 + trdrd -> 2 H2O + trdox  (cytosol_0)
   Genes: fig|287.6656.peg.4446 or fig|287.6656.peg.2717 or fig|287.6656.peg.5786

380. protein dithiol NADP oxidoreductase, EC 1.8.1.8
   NADP + Protein dithiol <-> NADPH + H+ + Protein disulfide  (cytosol_0)
   Genes: fig|287.6656.peg.5370 or fig|287.6656.peg.2716

381. Ferredoxin:NADP+ oxidoreductase, EC 1.18.1.2
   NADP + H+ + Reducedferredoxin <-> NADPH + Oxidizedferredoxin  (cytosol_0)
   Genes: fig|287.6656.peg.5123 or fig|287.6656.peg.1654

382. trans-Octodec-2-enoyl-ACP:NAD+ oxidoreductase (A-specific), EC 1.3.1.0
   NADH + H+ + trans-Octodec-2-enoyl-ACP -> NAD + Octodecanoyl-ACP  (cytosol_0)
   Genes: fig|287.6656.peg.3432

383. 10 Hydroxystearate 10 hydro lyase, EC 4.2.1.53
   (R)-10-Hydroxystearate <-> H2O + Oleate  (cytosol_0)
   Genes: fig|287.6656.peg.2203

384. rxn06759, EC 2.4.99.8
   CMP-N-acetylneuraminate + GM1 <-> CMP + H+ + GD1b  (cytosol_0)
   Genes: fig|287.6656.peg.954

385. 3-Hydroxy-2-methylpropanoyl-CoA hydrolase, EC 3.1.2.4
   H2O + 3-Hydroxyisobutyryl-CoA <-> CoA + 2 H+ + 3-Hydroxyisobutyrate  (cytosol_0)
   Genes: fig|287.6656.peg.4571

386. 3-Hydroxy-2-methylpropanoate:NAD+ oxidoreductase, EC 1.1.1.31
   NAD + 3-Hydroxyisobutyrate <-> NADH + H+ + 3-Oxo-2-methylpropanoate  (cytosol_0)
   Genes: (fig|287.6656.peg.1493 or fig|287.6656.peg.4572) or (fig|287.6656.peg.2073 or fig|287.6656.peg.5732 or fig|287.6656.peg.3509 or fig|287.6656.peg.3626 or fig|287.6656.peg.2634) or (fig|287.6656.peg.1493 or fig|287.6656.peg.4572)

387. 2-Methyl-3-oxopropanoate:NAD+ oxidoreductase (CoA-propanoylating), EC 1.2.1.27
   NAD + CoA + 3-Oxo-2-methylpropanoate <-> NADH + CO2 + Propionyl-CoA  (cytosol_0)
   Genes: fig|287.6656.peg.4568 or fig|287.6656.peg.1492

388. 2 dehydropantoate formaldehyde lyase 3 methyl 2 oxobutanoate forming, EC 2.1.2.11, 4.1.2.12
   2-Dehydropantoate <-> Formaldehyde + 3-Methyl-2-oxobutanoate  (cytosol_0)
   Genes: fig|287.6656.peg.5379

389. formaldehyde:NAD+ oxidoreductase (mycothiol-formylating), EC 1.2.1.-, 1.2.1.66
   NAD + Formaldehyde + Mycothiol <-> NADH + H+ + S-Formylmycothiol  (cytosol_0)
   Genes: fig|287.6656.peg.1967

390. Amylomaltase (maltohexaose), EC 2.4.1.25
   Maltose + Maltohexaose <-> D-Glucose + Maltoheptaose  (cytosol_0)
   Genes: fig|287.6656.peg.3048

391. D glucose aldose ketose isomerase, EC 5.3.1.5
   D-Glucose <-> D-Fructose  (cytosol_0)
   Genes: fig|287.6656.peg.5250

392. 4-(phosphonooxy)threonine:NAD oxidoreductase, EC 1.1.1.262
   NAD + 4-(Phosphonooxy)-threonine <-> NADH + CO2 + 3-Amino-2-oxopropyl phosphate  (cytosol_0)
   Genes: fig|287.6656.peg.642 or fig|287.6656.peg.3004

393. rxn11584, EC 3.1.8.1
   H2O + Aryl dialkyl phosphate <-> H+ + Phenol + Dialkyl phosphate  (cytosol_0)
   Genes: fig|287.6656.peg.3954

394. S-Adenosyl-L-methionine hydrolase, EC 3.3.1.2
   L-Homoserine + 5-Methylthioadenosine + H+ -> H2O + S-Adenosyl-L-methionine  (cytosol_0)
   Genes: unknown gene

395. Biotin synthase, EC 2.8.1.6
   S-Adenosyl-L-methionine + S + Dethiobiotin -> L-Methionine + H+ + BIOT + 5'-Deoxyadenosine  (cytosol_0)
   Genes: fig|287.6656.peg.542

396. Biotin:apo-[propionyl-CoA:carbon-dioxide ligase (ADP-forming)], EC 6.3.4.10
   ATP + BIOT + Apo-[propionyl-CoA-carboxylase (ATP-hydrolysing)] <-> PPi + AMP + H+ + Holo-[propionyl-CoA-carboxylase (ATP-hydrolysing)]  (cytosol_0)
   Genes: fig|287.6656.peg.537 or fig|287.6656.peg.3043

397. Methyltransferase, EC 2.1.1.-
   S-Adenosyl-L-methionine + Tetrahydropteroyltri-L-glutamate -> S-Adenosyl-homocysteine + H+ + 5-Methyltetrahydropteroyltri-L-glutamate  (cytosol_0)
   Genes: fig|287.6656.peg.3297

398. 2-octaprenylphenol hydroxylase
   O2 + 2 2-Octaprenylphenol -> 2 2-Octaprenyl-6-hydroxyphenol  (cytosol_0)
   Genes: unknown gene

399. 4-amino-5-hydroxymethyl-2-methylpyrimidine synthetase
   H2O + AIR -> Phosphate + H+ + Glycolaldehyde + Toxopyrimidine + 0.5 O2  (cytosol_0)
   Genes: unknown gene

400. trans-hexaprenyltranstransferase, EC 2.5.1.-, 2.5.1.30
   Isopentenyldiphosphate + all-trans-Hexaprenyl diphosphate -> all-trans-Heptaprenyl diphosphate + PPi + H+  (cytosol_0)
   Genes: unknown gene

401. rxn12008, EC 2.5.1.-
   all-trans-Heptaprenyl diphosphate + Isopentenyldiphosphate -> H+ + Farnesylfarnesylgeraniol + PPi  (cytosol_0)
   Genes: unknown gene

402. 2-octaprenyl-6-methoxyphenol hydroxylase
   2-Octaprenyl-6-methoxyphenol + O2 -> H2O + 2-Octaprenyl-6-methoxy-1,4-benzoquinone  (cytosol_0)
   Genes: unknown gene

403. 2C methyl D erythritol 2 4 cyclodiphosphate dehydratase
   H+ + 2-C-methyl-D-erythritol2-4-cyclodiphosphate + NADH -> 1-Hydroxy-2-methyl-2-butenyl 4-diphosphate + H2O + NAD  (cytosol_0)
   Genes: unknown gene

404. menaquinone biosynthesis protein related, EC 2.5.1.64, 4.1.1.71, 4.1.3.-
   2-Oxoglutarate + H+ + Isochorismate -> SHCHC + CO2 + Pyruvate  (cytosol_0)
   Genes: unknown gene

405. L-aminoadipate-semialdehyde dehydrogenase (NADPH), EC 1.2.1.95
   NADPH + ATP + L-2-Aminoadipate -> NADP + 2-Aminoadipate 6-semialdehyde + AMP + PPi  (cytosol_0)
   Genes: unknown gene

406. NCAIR synthetase and NCAIR mutase
   H2CO3 + ATP + AIR -> ADP + Phosphate + H+ + 5'-Phosphoribosyl-4-carboxy-5-aminoimidazole  (cytosol_0)
   Genes: unknown gene

407. LPS heptose kinase I (LPS core synthesis)
   ATP + heptosyl-heptosyl-kdo2-lipidA -> 4 H+ + phospho-heptosyl-heptosyl-kdo2-lipidA + ADP  (cytosol_0)
   Genes: unknown gene

408. heptosyltransferase III (LPS core synthesis)
   phospho-heptosyl-heptosyl-kdo2-lipidA + ADP-L-glycero-D-manno-heptose -> heptosyl-phospho-heptosyl-heptosyl-kdo2-lipidA + ADP  (cytosol_0)
   Genes: unknown gene

409. LPS heptose kinase II (LPS core synthesis)
   heptosyl-phospho-heptosyl-heptosyl-kdo2-lipidA + ATP -> H+ + ADP + phospho-heptosyl-phospho-heptosyl-heptosyl-kdo2-lipidA  (cytosol_0)
   Genes: unknown gene

410. 3-deoxy-D-manno-octulosonic acid transferase III (LPS core biosynthesis)
   phospho-heptosyl-phospho-heptosyl-heptosyl-kdo2-lipidA + CMP-KDO -> kdo-phospho-heptosyl-phospho-heptosyl-heptosyl-kdo2-lipidA + H+ + CMP  (cytosol_0)
   Genes: unknown gene

411. rhamnosyltransferase I (LPS core biosynthesis)
   dTDP-rhamnose + kdo-phospho-heptosyl-phospho-heptosyl-heptosyl-kdo2-lipidA + 4 H+ -> dTDP + inner core oligosaccharide lipid A  (cytosol_0)
   Genes: unknown gene

412. glucosyltransferase I (LPS core synthesis)
   UDP-glucose + inner core oligosaccharide lipid A <-> UDP + 4 H+ + glucosyl-inner core oligosaccharide lipid A  (cytosol_0)
   Genes: fig|287.6656.peg.5544

413. galactosyltransferase I (LPS core synthesis)
   UDP-glucose + glucosyl-inner core oligosaccharide lipid A -> UDP + galactosyl-glucosyl-inner core oligosaccharide lipid A  (cytosol_0)
   Genes: unknown gene

414. glucosyltransferase II (LPS core synthesis)
   galactosyl-glucosyl-inner core oligosaccharide lipid A + UDP-glucose -> UDP + glucosyl-galactosyl-glucosyl-inner core oligosaccharide lipid A  (cytosol_0)
   Genes: unknown gene

415. glucosyltransferase III (LPS core synthesis)
   glucosyl-galactosyl-glucosyl-inner core oligosaccharide lipid A + UDP-glucose -> UDP + glucosyl-glucosyl-galactosyl-glucosyl-inner core oligosaccharide lipid A  (cytosol_0)
   Genes: unknown gene

416. heptosyltransferase IV (LPS core synthesis)
   ADP-L-glycero-D-manno-heptose + glucosyl-glucosyl-galactosyl-glucosyl-inner core oligosaccharide lipid A -> core oligosaccharide lipid A + ADP  (cytosol_0)
   Genes: unknown gene

417. Malonyl-CoA:anthranilate N-malonyltransferase, EC 2.3.1.113
   Malonyl-CoA + Anthranilate <-> CoA + N-Malonylanthranilate  (cytosol_0)
   Genes: fig|287.6656.peg.1393

418. Branched chain acyl CoA dehydrogenase, EC 1.3.99.12
   FADH2 + Tiglyl-CoA -> FAD + H+ + 2-Methylbutyryl-CoA  (cytosol_0)
   Genes: fig|287.6656.peg.4569

419. (S)-2-methylbutanoyl-CoA:oxygen 2,3-oxidoreductase, EC 1.3.99.2
   O2 + 2 2-Methylbutyryl-CoA -> 2 H2O + 2 Tiglyl-CoA  (cytosol_0)
   Genes: fig|287.6656.peg.2636 or fig|287.6656.peg.2872

420. biotin-carboxyl-carrier-protein:carbon-dioxide ligase (ADP-forming), EC 6.3.4.14
   ATP + H2CO3 + Holo-[carboxylase] <-> ADP + Phosphate + H+ + Carboxybiotin-carboxyl-carrier protein  (cytosol_0)
   Genes: fig|287.6656.peg.5373 and fig|287.6656.peg.715 and fig|287.6656.peg.5372 and unknown gene

421. Acetyl-CoA:carbon-dioxide ligase (ADP-forming), EC 6.4.1.2
   Acetyl-CoA + Carboxybiotin-carboxyl-carrier protein -> Malonyl-CoA + Holo-[carboxylase]  (cytosol_0)
   Genes: fig|287.6656.peg.1972 and fig|287.6656.peg.1420

422. Malonyl-CoA:3,4-dichloroaniline N-malonyltransferase, EC 2.3.1.114
   Malonyl-CoA + 3,4-Dichloroaniline <-> CoA + N-(3,4-Dichlorophenyl)-malonamate  (cytosol_0)
   Genes: fig|287.6656.peg.5351

423. b-ketoacyl synthetase (n-C18:1)
   Acetyl-CoA + 8 Malonyl-CoA + 15 NADPH + 22 H+ -> octadecenoate + 9 CoA + 8 CO2 + 15 NADP + 7 H2O  (cytosol_0)
   Genes: unknown gene

424. glycogen synthase (ADPGlc), EC 2.4.1.21
   ADPglucose + glycogen(n-1) <-> ADP + Glycogen  (cytosol_0)
   Genes: fig|287.6656.peg.3046

425. 1 4 alpha glucan branching enzyme
   Phosphate + Glycogen <-> Glucose-1-phosphate + glycogen(n-1)  (cytosol_0)
   Genes: fig|287.6656.peg.3069